One subsystem of Path2Models BMID000000140629, a genome-scale metabolic model of Nitrosomonas sp. (strain Is79A3): 53 reactions and 59 genes.
The model assigns no subsystems; reactions are grouped by the KEGG pathway of their KEGG reaction, so a group may be only a fragment of its pathway. Arrows are two-way because the pipeline did not curate directions.

reaction | equation | compartment | EC | gene rule | PMID
ATP:UMP phosphotransferase | UDP + ADP <=> ATP + UMP(2-) | intracellular | 2.7.4.14, 2.7.4.22, 2.7.4.25, 2.7.4.4 | Nit79A3_3471 or Nit79A3_0442 or MetaCyc_GH7H_446_MONOMER or MetaCyc_GH7H_3508_MONOMER | -
UMP:diphosphate phospho-alpha-D-ribosyltransferase | uracil + 5-phosphoribosyl diphosphate <=> diphosphate(3-) + UMP(2-) | intracellular | 2.4.2.9 | Nit79A3_0570 | -
Orotidine-5'-phosphate:diphosphate phospho-alpha-D-ribosyl-transferase | orotate + 5-phosphoribosyl diphosphate <=> diphosphate(3-) + orotidine 5'-phosphate(3-) | intracellular | 2.4.2.10 | Nit79A3_1161 or MetaCyc_GH7H_1181_MONOMER | -
orotidine-5'-phosphate carboxy-lyase (UMP-forming) | H(+) + orotidine 5'-phosphate(3-) <=> CO(2) + UMP(2-) | intracellular | 4.1.1.23 | Nit79A3_0438 or MetaCyc_GH7H_442_MONOMER | -
Uridine 5'-monophosphate phosphohydrolase | H2O + UMP(2-) <=> uridine + phosphate | intracellular | 3.1.3.1, 3.1.3.2, 3.1.3.25, 3.1.3.31, 3.1.3.5, 3.1.4.16 | Nit79A3_0835 | -
ATP:uridine 5'-phosphotransferase | H(+) + ADP + UMP(2-) <=> uridine + ATP | intracellular | 2.7.1.48 | MetaCyc_GH7H_1322_MONOMER | -
GTP:uridine 5'-phosphotransferase | H(+) + uridine + GTP <=> H(+) + GDP(2-) + UMP(2-) | intracellular | 2.7.1.48 | MetaCyc_GH7H_1322_MONOMER | -
GTP:cytidine 5'-phosphotransferase | H(+) + cytidine + GTP <=> H(+) + GDP(2-) + CMP | intracellular | 2.7.1.-, 2.7.1.48 | - | -
Uridine triphosphate pyrophosphohydrolase | H(+) + diphosphate(3-) + UMP(2-) <=> UTP (3-) + H2O | intracellular | 3.1.3.31, 3.1.4.1, 3.6.1.19, 3.6.1.23, 3.6.1.8, 3.6.1.9 | Nit79A3_1709 | -
UTP:RNA uridylyltransferase | diphosphate(3-) + A 3'-phosphopolynucleotide <=> UTP (3-) + A 3'-phosphopolynucleotide | intracellular | 2.7.7.48, 2.7.7.52, 2.7.7.6 | Nit79A3_0820 or Nit79A3_0821 or Nit79A3_2609 or Nit79A3_2795 | -
polyribonucleotide:phosphate uridylyltransferase | UDP + A 3'-phosphopolynucleotide <=> A 3'-phosphopolynucleotide + phosphate | intracellular | 2.7.7.8 | Nit79A3_1591 | -
CTP:RNA cytidylyltransferase (DNA-directed) | A 3'-phosphopolynucleotide + CTP(3-) <=> diphosphate(3-) + A 3'-phosphopolynucleotide | intracellular | 2.7.7.48, 2.7.7.6 | Nit79A3_0820 or Nit79A3_0821 or Nit79A3_2609 or Nit79A3_2795 | -
polyribonucleotide:phosphate cytidylyltransferase | CDP + A 3'-phosphopolynucleotide <=> A 3'-phosphopolynucleotide + phosphate | intracellular | 2.7.7.8 | Nit79A3_1591 | -
Deoxycytidine triphosphate:DNA deoxynucleotidyltransferase (DNA-directed) | diphosphate(3-) + DNA <=> dCTP(3-) + DNA | intracellular | 2.7.7.7 | Nit79A3_0002 or Nit79A3_0341 or Nit79A3_0854 or Nit79A3_1314 or Nit79A3_1572 or Nit79A3_1632 or Nit79A3_1726 or Nit79A3_2035 or Nit79A3_2299 or Nit79A3_2727 | -
ATP:dCDP phosphotransferase | H(+) + ATP + dCDP <=> dCTP(3-) + ADP | intracellular | 2.7.4.6 | Nit79A3_2169 or MetaCyc_GH7H_2203_MONOMER | -
dCTP aminohydrolase | H(+) + H2O + dCTP(3-) <=> NH4(+) + dUTP(3-) | intracellular | 3.5.4.13, 3.5.4.14 | Nit79A3_1787 or MetaCyc_GH7H_1812_MONOMER | -
dUTP nucleotidohydrolase | H2O + dUTP(3-) <=> H(+) + diphosphate(3-) + dUMP | intracellular | 3.6.1.19, 3.6.1.23 | Nit79A3_2613 or Nit79A3_1709 or MetaCyc_GH7H_2648_MONOMER | -
ATP:dUMP phosphotransferase | dUDP + ADP <=> dUMP + ATP | intracellular | 2.7.4.14, 2.7.4.22, 2.7.4.25, 2.7.4.4, 2.7.4.9, 2.7.4.- | Nit79A3_1571 | -
5,10-Methylenetetrahydrofolate:dUMP C-methyltransferase | (6R)-5,10-methylenetetrahydrofolate + dUMP <=> dTMP + dihydrofolate(2-) | intracellular | 2.1.1.45 | Nit79A3_1791 or MetaCyc_GH7H_1816_MONOMER | -
ATP:dTMP phosphotransferase | dTDP + ADP <=> dTMP + ATP | intracellular | 2.7.4.12, 2.7.4.9 | Nit79A3_1571 or MetaCyc_GH7H_1593_MONOMER | -
Thymidylate 5'-phosphohydrolase | H2O + dTMP <=> thymidine + phosphate | intracellular | 3.1.3.35, 3.1.3.5 | Nit79A3_0835 | -
ATP:thymidine 5'-phosphotransferase | H(+) + dTMP + ADP <=> ATP + thymidine | intracellular | 2.7.1.21 | - | -
thymidine:phosphate deoxy-alpha-D-ribosyltransferase | thymidine + phosphate <=> thymine + 2-deoxy-alpha-D-ribose 1-phosphate(2-) | intracellular | 2.4.2.2, 2.4.2.4 | - | -
deoxythymidine triphosphate:DNA deoxynucleotidyltransferase (DNA-directed) | diphosphate(3-) + DNA <=> dTTP(3-) + DNA | intracellular | 2.7.7.7 | Nit79A3_0002 or Nit79A3_0341 or Nit79A3_0854 or Nit79A3_1314 or Nit79A3_1572 or Nit79A3_1632 or Nit79A3_1726 or Nit79A3_2035 or Nit79A3_2299 or Nit79A3_2727 | -
ATP:dTDP phosphotransferase | H(+) + dTDP + ATP <=> dTTP(3-) + ADP | intracellular | 2.7.4.6 | Nit79A3_2169 or MetaCyc_GH7H_2203_MONOMER | -
ATP:dUDP phosphotransferase | H(+) + ATP + dUDP <=> dUTP(3-) + ADP | intracellular | 2.7.4.6 | Nit79A3_2169 or MetaCyc_GH7H_2203_MONOMER | -
CTP aminohydrolase | H(+) + H2O + CTP(3-) <=> UTP (3-) + NH4(+) | intracellular | 3.5.4.13 | Nit79A3_1787 | -
UTP:ammonia ligase (ADP-forming) | 2 H(+) + CTP(3-) + ADP + phosphate <=> UTP (3-) + NH4(+) + ATP | intracellular | 6.3.4.2 | Nit79A3_2093 | -
Cytidine aminohydrolase | H(+) + H2O + cytidine <=> NH4(+) + uridine | intracellular | 3.5.4.5 | - | -
Cytosine aminohydrolase | H(+) + H2O + cytosine <=> NH4(+) + uracil | intracellular | 3.5.4.1 | - | -
Uridine:phosphate alpha-D-ribosyltransferase | uridine + phosphate <=> uracil + alpha-D-ribose 1-phosphate(2-) | intracellular | 2.4.2.2, 2.4.2.3 | - | -
ATP:UDP phosphotransferase | H(+) + UDP + ATP <=> UTP (3-) + ADP | intracellular | 2.7.4.6 | Nit79A3_2169 or MetaCyc_GH7H_2203_MONOMER | -
UTP:L-glutamine amido-ligase (ADP-forming) | 2 H(+) + CTP(3-) + ADP + L-glutamate + phosphate <=> UTP (3-) + H2O + ATP + L-glutamine zwitterion | intracellular | 6.3.4.2 | Nit79A3_2093 or MetaCyc_GH7H_2127_MONOMER | -
hydrogen-carbonate:L-glutamine amido-ligase (ADP-forming, carbamate-phosphorylating) | H2O + 2 ATP + L-glutamine zwitterion + bicarbonate <=> 2 H(+) + carbamoyl phosphate(2-) + 2 ADP + L-glutamate + phosphate | intracellular | 6.3.5.5 | Nit79A3_0621 or Nit79A3_0622 or MetaCyc_GH7H_632_MONOMER or MetaCyc_GH7H_633_MONOMER | -
carbamoyl-phosphate:L-aspartate carbamoyltransferase | H(+) + N-carbamoyl-L-aspartate(2-) + phosphate <=> carbamoyl phosphate(2-) + L-aspartate(1-) | intracellular | 2.1.3.2 | Nit79A3_0571 or MetaCyc_GH7H_576_MONOMER | -
UTP phosphohydrolase | H(+) + H(+) + UDP + phosphate <=> UTP (3-) + H2O | intracellular | 3.1.3.31, 3.1.3.8, 3.6.1.15, 3.6.1.28, 3.6.1.3, 3.6.1.39, 3.6.1.5, 3.6.1.6, 3.6.1.9, 3.6.3.44, 3.6.4.1, 3.6.4.12, 3.6.4.13, 3.6.4.2, 3.6.4.8, 3.6.4.9 | MetaCyc_GH7H_1731_MONOMER | -
UDP phosphohydrolase | UDP + H2O <=> H(+) + UMP(2-) + phosphate | intracellular | 3.1.3.31, 3.6.1.15, 3.6.1.22, 3.6.1.42, 3.6.1.5, 3.6.1.6, 3.6.1.9, 3.6.4.9 | - | -
(S)-dihydroorotate:fumarate oxidoreductase | orotate + succinate(2-) <=> (S)-dihydroorotate + fumarate(2-) | intracellular | 1.3.98.1 | Nit79A3_3430 or MetaCyc_GH7H_3466_MONOMER | -
(S)-dihydroorotate amidohydrolase | H2O + (S)-dihydroorotate <=> H(+) + N-carbamoyl-L-aspartate(2-) | intracellular | 3.5.2.3 | Nit79A3_0572 or Nit79A3_1057 or MetaCyc_GH7H_1078_MONOMER | -
(S)-dihydroorotate:quinone oxidoreductase | orotate + a quinol <=> a quinone + (S)-dihydroorotate | intracellular | 1.3.5.2 | Nit79A3_3430 | -
(S)-dihydroorotate:NAD+ oxidoreductase | H(+) + NADH(2-) + orotate <=> (S)-dihydroorotate + NAD(+) | intracellular | 1.3.1.14, 1.3.3.2, 1.3.99.11 | Nit79A3_3430 or MetaCyc_GH7H_3466_MONOMER | -
Cytidine-5'-monophosphate phosphohydrolase | H2O + CMP <=> cytidine + phosphate | intracellular | 3.1.3.1, 3.1.3.2, 3.1.3.5 | Nit79A3_0835 | -
ATP:cytidine 5'-phosphotransferase | H(+) + CMP + ADP <=> ATP + cytidine | intracellular | 2.7.1.-, 2.7.1.48, 2.7.1.76 | - | -
2'-Deoxyuridine 5'-diphosphate:oxidized-thioredoxin 2'-oxidoreductase | thioredoxin + UDP <=> thioredoxin disulfide + H2O + dUDP | intracellular | 1.17.4.1 | Nit79A3_2120 or Nit79A3_2121 or Nit79A3_2959 or MetaCyc_GH7H_2154_MONOMER or MetaCyc_GH7H_2155_MONOMER | -
NADPH:oxidized-thioredoxin oxidoreductase | H(+) + thioredoxin disulfide + NADPH <=> thioredoxin + NADP(+) | intracellular | 1.6.4.5, 1.8.1.9 | Nit79A3_3340 or MetaCyc_GH7H_3375_MONOMER | -
2'-Deoxycytidine diphosphate:oxidized-thioredoxin 2'-oxidoreductase | thioredoxin + CDP <=> thioredoxin disulfide + H2O + dCDP | intracellular | 1.17.4.1 | Nit79A3_2120 or Nit79A3_2121 or Nit79A3_2959 or MetaCyc_GH7H_2154_MONOMER or MetaCyc_GH7H_2155_MONOMER or MetaCyc_GH7H_2994_MONOMER | -
ATP:dCMP phosphotransferase | dCDP + ADP <=> dCMP(2-) + ATP | intracellular | 2.7.4.14, 2.7.4.25, 2.7.4.- | Nit79A3_0442 or MetaCyc_GH7H_446_MONOMER | -
2'-Deoxycytidine 5'-monophosphate phosphohydrolase | H2O + dCMP(2-) <=> 2'-deoxycytidine + phosphate | intracellular | 3.1.3.-, 3.1.3.5 | Nit79A3_0835 | -
dCDP nucleotidohydrolase | H2O + dCDP <=> H(+) + dCMP(2-) + phosphate | intracellular | 3.6.1.12, 3.6.1.15, 3.6.1.19, 3.6.1.6, 3.6.1.9 | Nit79A3_0442 | -
ATP:CDP phosphotransferase | H(+) + CDP + ATP <=> CTP(3-) + ADP | intracellular | 2.7.4.3, 2.7.4.6 | Nit79A3_2169 or MetaCyc_GH7H_2203_MONOMER | -
CTP phosphohydrolase | H2O + CTP(3-) <=> H(+) + CDP + phosphate | intracellular | 3.1.3.2, 3.1.3.8, 3.1.4.16, 3.1.4.37, 3.6.1.15, 3.6.1.28, 3.6.1.3, 3.6.1.5, 3.6.1.6, 3.6.1.9, 3.6.3.44, 3.6.4.1, 3.6.4.12, 3.6.4.13, 3.6.4.2, 3.6.4.8, 3.6.4.9 | - | -
ATP:CMP phosphotransferase | CDP + ADP <=> ATP + CMP | intracellular | 2.7.4.14, 2.7.4.25, 2.7.4.3 | Nit79A3_0442 or MetaCyc_GH7H_446_MONOMER | -
CDP phosphohydrolase | H2O + CDP <=> H(+) + CMP + phosphate | intracellular | 3.1.3.2, 3.1.3.31, 3.1.4.16, 3.1.4.37, 3.6.1.15, 3.6.1.5, 3.6.1.6, 3.6.1.9, 3.6.4.9 | - | -

Subsystem: Pyrimidine metabolism